MetaCyc:salicylate biosynthesis I in an organism or community that the file does not name
Subsystem of Model Exported from COBRA Toolbox (emilpaulitz/PCM), a genome-scale metabolic model of an organism or community that the file does not name. It holds 4 reactions and 2 genes.

1. chorismate hydroxymutase (R01717_EXP_1)
   2 H+, proton + Chorismate => Isochorismate  (chloroplast)
   Genes: ATAre_6_1G27400

2. chorismate hydroxymutase (reversible) (R01717_REV_EXP_1)
   Isochorismate => 2 H+, proton + Chorismate  (chloroplast)
   Genes: ATAre_6_1G27400

3. chorismate hydroxymutase (R01717_EXP_2)
   2 H+, proton + Chorismate => Isochorismate  (chloroplast)
   Genes: ATAre_6_1G66360

4. chorismate hydroxymutase (reversible) (R01717_REV_EXP_2)
   Isochorismate => 2 H+, proton + Chorismate  (chloroplast)
   Genes: ATAre_6_1G66360

Genes: ATAre_6_1G27400, ATAre_6_1G66360